G_Valine, leucine and isoleucine biosynthesis in an organism or community that the file does not name
Subsystem of redball (asaldivar93/haematococcus_lacustris), a genome-scale metabolic model of an organism or community that the file does not name. It holds 19 reactions and 37 genes.

1. dihydroxy-acid dehydratase
   (R)-2,3-Dihydroxy-3-methylpentanoate => (S)-3-Methyl-2-oxopentanoate + H2O  (cytoplasm)
   Genes: KAJ9526010.1 or KAJ9526268.1 or KAJ9526536.1 or KAJ9533694.1

2. dihydroxy-acid dehydratase, 3-Methyl-2-oxobutanoate, EC 4.2.1.9
   (R)-2,3-Dihydroxy-3-methylbutanoate => 3-Methyl-2-oxobutanoate + H2O  (cytoplasm)
   Genes: KAJ9526010.1 or KAJ9526268.1 or KAJ9526536.1 or KAJ9533694.1

3. 2-isopropylmalate synthase, EC 2.3.3.13
   3-Methyl-2-oxobutanoate + Acetyl-CoA + H2O => 3-Carboxy-3-hydroxy-4-methylpentanoate + Coenzyme A + H+  (cytoplasm)
   Genes: KAJ9505503.1 or KAJ9522811.1

4. 3-isopropylmalate dehydratase, EC 4.2.1.33
   3-Carboxy-3-hydroxy-4-methylpentanoate <=> 2-Isopropylmaleate + H2O  (cytoplasm)
   Genes: KAJ9515070.1 or (KAJ9528261.1 and KAJ9522382.1) or KAJ9522672.1 or KAJ9523280.1

5. 3-isopropylmalate dehydratase, 3-Carboxy-2-hydroxy-4-methylpentanoate forming, EC 4.2.1.33
   2-Isopropylmaleate + H2O <=> 3-Carboxy-2-hydroxy-4-methylpentanoate  (cytoplasm)
   Genes: KAJ9515070.1 or (KAJ9528261.1 and KAJ9522382.1) or KAJ9522672.1 or KAJ9523280.1

6. 3-isopropylmalate dehydrogenase, EC 1.1.1.85
   3-Carboxy-2-hydroxy-4-methylpentanoate + Nicotinamide adenine dinucleotide => 3-Carboxy-4-methyl-2-oxopentanoate + H+ + Nicotinamide adenine dinucleotide - reduced  (cytoplasm)
   Genes: KAJ9526824.1 or KAJ9527255.1 or KAJ9527369.1 or KAJ9530103.1

7. 4-Methyl-2-oxopentanoate conversion
   3-Carboxy-4-methyl-2-oxopentanoate + H+ => 4-Methyl-2-oxopentanoate + CO2  (cytoplasm)
   Genes: KAJ9534232.1 or KAJ9534360.1

8. isoleucine---tRNA ligase
   ATP + L-Isoleucine + tRNA(Ile) => AMP + L-Isoleucyl-tRNA(Ile) + Diphosphate  (cytoplasm)
   Genes: KAJ9506003.1 or KAJ9517472.1 or KAJ9517652.1 or KAJ9521483.1 or KAJ9521776.1 or KAJ9521979.1 or KAJ9523589.1

9. ketol-acid reductoisomerase,  3-Hydroxy-3-methyl-2-oxobutanoic acid forming, EC 1.1.1.86, 5.4.99.3
   (S)-2-Acetolactate <=> 3-Hydroxy-3-methyl-2-oxobutanoic acid  (chloroplast)
   Genes: KAJ9534232.1 or KAJ9534360.1

10. ketol-acid reductoisomerase, (R)-2,3-Dihydroxy-3-methylbutanoate forming, EC 1.1.1.86
   3-Hydroxy-3-methyl-2-oxobutanoic acid + H+ + Nicotinamide adenine dinucleotide phosphate - reduced => (R)-2,3-Dihydroxy-3-methylbutanoate + Nicotinamide adenine dinucleotide phosphate  (chloroplast)
   Genes: KAJ9534232.1 or KAJ9534360.1

11. dihydroxy-acid dehydratase, 3-Methyl-2-oxobutanoate, chloroplast, EC 4.2.1.9
   (R)-2,3-Dihydroxy-3-methylbutanoate => 3-Methyl-2-oxobutanoate + H2O  (chloroplast)
   Genes: KAJ9526010.1 or KAJ9526268.1 or KAJ9526536.1 or KAJ9533694.1

12. leucine---tRNA ligase
   ATP + L-Leucine + tRNA(Leu) => AMP + L-Leucyl-tRNA(Leu) + Diphosphate  (cytoplasm)
   Genes: KAJ9505029.1 or KAJ9529709.1

13. threonine ammonia-lyase, EC 4.3.1.19
   L-Threonine => 2-Oxobutanoate + Ammonium  (chloroplast)

14. acetolactate synthase, 2-Aceto-2-hydroxybutanoate forming, EC 2.2.1.6
   2-(alpha-Hydroxyethyl)thiamine diphosphate + 2-Oxobutanoate => (S)-2-Aceto-2-hydroxybutanoate + Thiamine diphosphate  (chloroplast)
   Genes: KAJ9532719.1 or KAJ9533087.1 or (KAJ9533369.1 and KAJ9524279.1)

15. ketol-acid reductoisomerase, EC 1.1.1.86, 5.4.99.3
   (S)-2-Aceto-2-hydroxybutanoate <=> (R)-3-Hydroxy-3-methyl-2-oxopentanoate  (chloroplast)
   Genes: KAJ9534232.1 or KAJ9534360.1

16. ketol-acid reductoisomerase, (R)-2,3-Dihydroxy-3-methylpentanoate forming, EC 1.1.1.86
   (R)-3-Hydroxy-3-methyl-2-oxopentanoate + H+ + Nicotinamide adenine dinucleotide phosphate - reduced => (R)-2,3-Dihydroxy-3-methylpentanoate + Nicotinamide adenine dinucleotide phosphate  (chloroplast)
   Genes: KAJ9534232.1 or KAJ9534360.1

17. dihydroxy-acid dehydratase, chloroplast, EC 4.2.1.9
   (R)-2,3-Dihydroxy-3-methylpentanoate => (S)-3-Methyl-2-oxopentanoate + H2O  (chloroplast)
   Genes: KAJ9526010.1 or KAJ9526268.1 or KAJ9526536.1 or KAJ9533694.1

18. valine---tRNA ligase
   ATP + tRNA(Val) + L-Valine => AMP + Diphosphate + L-Valyl-tRNA(Val)  (cytoplasm)
   Genes: KAJ9504788.1 or KAJ9504795.1 or KAJ9521483.1 or KAJ9521776.1 or KAJ9523589.1 or KAJ9523893.1 or KAJ9529525.1 or KAJ9530235.1 or KAJ9504788.1 or KAJ9504795.1 or KAJ9506605.1 or KAJ9523589.1 or KAJ9523893.1 or KAJ9529525.1 or KAJ9530235.1 or KAJ9533153.1

19. valine---tRNA ligase, chloroplast, EC 6.1.1.9
   ATP + tRNA(Val) + L-Valine => AMP + H+ + Diphosphate + L-Valyl-tRNA(Val)  (chloroplast)
   Genes: KAJ9504788.1 or KAJ9504795.1 or KAJ9521483.1 or KAJ9521776.1 or KAJ9523589.1 or KAJ9523893.1 or KAJ9529525.1 or KAJ9530235.1 or KAJ9504788.1 or KAJ9504795.1 or KAJ9506605.1 or KAJ9523589.1 or KAJ9523893.1 or KAJ9529525.1 or KAJ9530235.1 or KAJ9533153.1

Genes: KAJ9532719.1, KAJ9533087.1, KAJ9533369.1, KAJ9524279.1, KAJ9526010.1, KAJ9526268.1, KAJ9526536.1, KAJ9533694.1, KAJ9506003.1, KAJ9517472.1, KAJ9517652.1, KAJ9521483.1, KAJ9521776.1, KAJ9521979.1, KAJ9523589.1, KAJ9526824.1, KAJ9527255.1, KAJ9527369.1, KAJ9530103.1, KAJ9515070.1, KAJ9528261.1, KAJ9522382.1, KAJ9522672.1, KAJ9523280.1, KAJ9505503.1, KAJ9522811.1, KAJ9534232.1, KAJ9534360.1, KAJ9505029.1, KAJ9529709.1, KAJ9504788.1, KAJ9504795.1, KAJ9523893.1, KAJ9529525.1, KAJ9530235.1, KAJ9506605.1, KAJ9533153.1